One subsystem of Model Exported from COBRA Toolbox (emilpaulitz/PCM), a genome-scale metabolic model of Arabidopsis thaliana: 3 reactions and 1 gene.

reaction | equation | compartment | EC | gene rule | PMID
NAD+:glycine ADP-D-ribosyltransferase (dehydroalanine-producing) | NAD+ + Glycine + H+, proton + [Protein]-L-cysteine => 3 H2O, water + ADP-5-ethyl-4-methylthiazole-2-carboxylate + Nicotinamide + [Protein]-dehydroalanine | chloroplast | 2.4.2.60 | THI1 | -
R10711 | H2O, water + ADP-5-ethyl-4-methylthiazole-2-carboxylate <=> Adenosine 5-monophosphate + 2 H+, proton + 2-(2-Carboxy-4-methylthiazol-5-yl)ethyl phosphate | chloroplast | - | THI1 | -
unknown reaction; added to make thiamine phostphate biosynthesis possible | H+, proton + Hydrosulfide + [Protein]-dehydroalanine => [Protein]-L-cysteine | chloroplast | - | - | -

Subsystem: MetaCyc:thiazole component of thiamine diphosphate biosynthesis III